One subsystem of 257309.4 (emmamglass/PATHGENN), a genome-scale metabolic model of Corynebacterium diphtheriae NCTC 13129: 3 reactions and 2 genes.
The model file names no subsystems; reactions are grouped by the subsystem or pathway that their identifiers have in BiGG, VMH, KEGG or MetaCyc, so a group may be only a fragment of its pathway.
Identifiers like mfol:DXT68_14260 are KEGG genes, often of other species, which seem to stand in for this genome's matching genes.

reaction | equation | compartment | EC | gene rule | PMID
(R)-Prunasin beta-D-glucohydrolase | H2O + (R)-Prunasin <-> Mandelonitrile + ALPHA-D-GLUCOSE | cytosol | 3.2.1.118 | mfol:DXT68_14260 | -
amygdalin beta-glucosidase | (R)-Prunasin + ALPHA-D-GLUCOSE <-> (R)-Amygdalin + H2O | cytosol | 3.2.1.117 | mfol:DXT68_14260 | -
(5-Glutamyl)-peptide:amino-acid 5-glutamyltransferase | L-3-Cyanoalanine + L-Glutamate <-> gamma-Glutamyl-beta-cyanoalanine + H2O | cytosol | 2.3.2.2 | hpaz:K756_11830 | -

Subsystem: Cyanoamino acid metabolism